One subsystem of lane821s003042_shovill (franciscozorrilla/soil_auxo), a genome-scale metabolic model of an organism or community that the file does not name: 92 reactions and 82 genes.
The model file names no subsystems; reactions are grouped by the subsystem or pathway that their identifiers have in BiGG, VMH, KEGG or MetaCyc, so a group may be only a fragment of its pathway.

1. 4-amino-4-deoxychorismate synthase, EC 2.6.1.85
   Chorismate + L-Glutamine => 4-amino-4-deoxychorismate + L-Glutamate  (cytosol)
   Genes: contig00001_1236 or contig00001_1812
   Rhea 11672, 11673; KEGG R01716; MetaNetX MNXR95440

2. 4-aminobenzoate synthase, EC 4.1.3.38
   4-amino-4-deoxychorismate => 4-Aminobenzoate + H+ + Pyruvate  (cytosol)
   Genes: contig00001_1236 or contig00001_564
   Rhea 16201, 16202; KEGG R05553; MetaNetX MNXR95436

3. Dihydropteroate synthase, EC 2.5.1.15
   4-Aminobenzoate + 6-hydroxymethyl-dihydropterin pyrophosphate => Dihydropteroate + Diphosphate  (cytosol)
   Genes: contig00009_6
   Rhea 19949, 19950; KEGG R03067; MetaNetX MNXR140085

4. Dihydrofolate synthase, EC 6.3.2.12, 6.3.2.17
   ATP + Dihydropteroate + L-Glutamate => ADP + 7,8-Dihydrofolate + H+ + Phosphate  (cytosol)
   Genes: contig00001_444
   Rhea 23584, 23585; KEGG R02237; MetaNetX MNXR140043

5. Dihydrofolate reductase, EC 1.5.1.3
   7,8-Dihydrofolate + H+ + NADPH <=> NADP+ + 5,6,7,8-Tetrahydrofolate  (cytosol)
   Genes: contig00001_978
   Rhea 15009, 15010; KEGG R00939; MetaNetX MNXR97401

6. 1-deoxy-D-xylulose 5-phosphate synthase, EC 2.2.1.7
   Glyceraldehyde 3-phosphate + H+ + Pyruvate => CO2 + 1-deoxy-D-xylulose 5-phosphate  (cytosol)
   Genes: contig00001_734
   Rhea 12605, 12606; KEGG R05636; MetaNetX MNXR97831

7. 1-deoxy-D-xylulose reductoisomerase, EC 1.1.1.267
   1-deoxy-D-xylulose 5-phosphate + H+ + NADPH => 2-C-methyl-D-erythritol 4-phosphate + NADP+  (cytosol)
   Genes: contig00001_1618
   Rhea 13717, 13718; KEGG R05688; MetaNetX MNXR97830

8. 2-C-methyl-D-erythritol 4-phosphate cytidylyltransferase, EC 2.7.7.60
   2-C-methyl-D-erythritol 4-phosphate + CTP + H+ => 4-(cytidine 5'-diphospho)-2-C-methyl-D-erythritol + Diphosphate  (cytosol)
   Genes: contig00008_8
   Rhea 13429, 13430; KEGG R05633; MetaNetX MNXR96807

9. 4-(cytidine 5'-diphospho)-2-C-methyl-D-erythritol kinase, EC 2.7.1.148
   4-(cytidine 5'-diphospho)-2-C-methyl-D-erythritol + ATP => 2-phospho-4-(cytidine 5'-diphospho)-2-C-methyl-D-erythritol + ADP + H+  (cytosol)
   Genes: contig00009_34
   Rhea 18437, 18438; KEGG R05634; MetaNetX MNXR96558

10. 2-C-methyl-D-erythritol 2,4-cyclodiphosphate synthase, EC 4.6.1.12
   2-phospho-4-(cytidine 5'-diphospho)-2-C-methyl-D-erythritol => 2-C-methyl-D-erythritol 2,4-cyclodiphosphate + CMP  (cytosol)
   Genes: contig00008_9
   Rhea 23864, 23865; KEGG R05637; MetaNetX MNXR101424

11. 2C-methyl-D-erythritol 2,4 cyclodiphosphate dehydratase
   2-C-methyl-D-erythritol 2,4-cyclodiphosphate + NADH => 1-hydroxy-2-methyl-2-(E)-butenyl 4-diphosphate + H2O + NAD+  (cytosol)
   Genes: contig00001_652
   MetaNetX MNXR101448

12. 1-hydroxy-2-methyl-2-(E)-butenyl 4-diphosphate reductase (dmpp), EC 1.17.1.2
   1-hydroxy-2-methyl-2-(E)-butenyl 4-diphosphate + H+ + NADH => Dimethylallyl diphosphate + H2O + NAD+  (cytosol)
   Genes: contig00001_642 or contig00001_851
   MetaNetX MNXR97524

13. Dimethylallyltranstransferase, EC 2.5.1.1
   Dimethylallyl diphosphate + Isopentenyl diphosphate => Geranyl diphosphate + Diphosphate  (cytosol)
   Genes: contig00001_733
   Rhea 22408, 22409; KEGG R01658; MetaNetX MNXR97512

14. Geranyltranstransferase, EC 2.5.1.10
   Geranyl diphosphate + Isopentenyl diphosphate => Farnesyl diphosphate + Diphosphate  (cytosol)
   Genes: contig00001_733
   Rhea 19361, 19362; KEGG R02003; MetaNetX MNXR99634

15. Octaprenyl pyrophosphate synthase, EC 2.5.1.90
   Farnesyl diphosphate + 5 Isopentenyl diphosphate => All-trans-Octaprenyl diphosphate + 5 Diphosphate  (cytosol)
   Rhea 27798, 27799; KEGG R09248; MetaNetX MNXR102153

16. Hydroxybenzoate octaprenyltransferase, EC 2.5.1.39
   4-Hydroxybenzoate + All-trans-Octaprenyl diphosphate => 3-Octaprenyl-4-hydroxybenzoate + Diphosphate  (cytosol)
   Rhea 27782, 27783; KEGG R05615; MetaNetX MNXR100566

17. Octaprenyl-hydroxybenzoate decarboxylase, EC 4.1.1.98
   3-Octaprenyl-4-hydroxybenzoate + H+ => 2-Octaprenylphenol + CO2  (cytosol)
   Rhea 27778, 27779; KEGG R04986; MetaNetX MNXR102201

18. 2-Octaprenylphenol hydroxylase
   2-Octaprenylphenol + 0.5 O2 => 2-Octaprenyl-6-hydroxyphenol  (cytosol)
   Genes: contig00001_2179
   MetaNetX MNXR102203

19. Isopentenyl-diphosphate D-isomerase, EC 5.3.3.2
   Isopentenyl diphosphate <=> Dimethylallyl diphosphate  (cytosol)
   Genes: contig00001_852
   Rhea 23284, 23285; KEGG R01123; MetaNetX MNXR100796

20. 1-hydroxy-2-methyl-2-(E)-butenyl 4-diphosphate reductase (ipdp), EC 1.17.1.2
   1-hydroxy-2-methyl-2-(E)-butenyl 4-diphosphate + H+ + NADH => H2O + Isopentenyl diphosphate + NAD+  (cytosol)
   Genes: contig00001_642 or contig00001_851
   MetaNetX MNXR100874

21. Thiazole phosphate synthesis
   ATP + L-Cysteine + 1-deoxy-D-xylulose 5-phosphate + L-Tyrosine => 4-Hydroxy-benzyl alcohol + 4-Methyl-5-(2-phosphoethyl)-thiazole + L-Alanine + AMP + CO2 + H2O + H+ + Diphosphate  (cytosol)
   Genes: contig00001_510 or (contig00001_301 and contig00002_455) or (contig00001_510 and contig00001_550) or (contig00001_550 and contig00002_455)
   MetaNetX MNXR104858

22. Thiamine-phosphate diphosphorylase, EC 2.5.1.3
   2-Methyl-4-amino-5-hydroxymethylpyrimidine diphosphate + 4-Methyl-5-(2-phosphoethyl)-thiazole + H+ => Diphosphate + Thiamin monophosphate  (cytosol)
   Genes: contig00001_1927
   Rhea 22328, 22329; KEGG R03223; MetaNetX MNXR104908

23. Thiamine-phosphate kinase, EC 2.7.4.16
   ATP + Thiamin monophosphate => ADP + Thiamine diphosphate  (cytosol)
   Rhea 15913, 15914; KEGG R00617; MetaNetX MNXR104907

24. Thiamin pyrophosphatase, EC 3.6.1.-, 3.6.1.15
   H2O + Thiamine diphosphate => H+ + Phosphate + Thiamin monophosphate  (cytosol)
   Genes: contig00002_113
   Rhea 27998, 27999; KEGG R00615; MetaNetX MNXR104756

25. Glutamyl-tRNA synthetase, EC 6.1.1.17, 6.1.1.24
   ATP + L-Glutamate + TRNA (Glu) => AMP + L-Glutamyl-tRNA(Glu) + Diphosphate  (cytosol)
   Genes: contig00008_10
   KEGG R05578; MetaNetX MNXR100295

26. Glutamyl-tRNA reductase, EC 1.2.1.70
   L-Glutamyl-tRNA(Glu) + H+ + NADPH => L-Glutamate 1-semialdehyde + NADP+ + TRNA (Glu)  (cytosol)
   Genes: contig00001_433
   KEGG R04109; MetaNetX MNXR100294

27. Glutamate-1-semialdehyde aminotransferase, EC 5.4.3.8
   L-Glutamate 1-semialdehyde <=> 5-Amino-4-oxopentanoate  (cytosol)
   Genes: contig00001_438 or contig00003_15
   Rhea 14265, 14266; KEGG R02272; MetaNetX MNXR99850

28. Porphobilinogen synthase, EC 4.2.1.24
   2 5-Amino-4-oxopentanoate => 2 H2O + H+ + Porphobilinogen  (cytosol)
   Genes: contig00001_437
   Rhea 24064, 24065; KEGG R00036; MetaNetX MNXR103095

29. Hydroxymethylbilane synthase, EC 2.5.1.61, 4.3.1.8
   H2O + 4 Porphobilinogen => Hydroxymethylbilane + 4 Ammonium  (cytosol)
   Genes: contig00001_435
   Rhea 13185, 13186; KEGG R00084; MetaNetX MNXR100658

30. Uroporphyrinogen-III synthase, EC 4.2.1.75
   Hydroxymethylbilane => H2O + Uroporphyrinogen III  (cytosol)
   Genes: contig00001_436
   Rhea 18965, 18966; KEGG R03165; MetaNetX MNXR105139

31. Uroporphyrinogen methyltransferase, EC 2.1.1.107
   2 S-Adenosyl-L-methionine + Uroporphyrinogen III => 2 S-Adenosyl-L-homocysteine + Dihydrosirohydrochlorin + H+  (cytosol)
   Genes: contig00001_436
   Rhea 32459, 32460; KEGG R03194; MetaNetX MNXR105137

32. Sirohydrochlorin dehydrogenase (NAD), EC 1.3.1.76
   Dihydrosirohydrochlorin + NAD+ => H+ + NADH + Sirohydrochlorin  (cytosol)
   Rhea 15613, 15614; KEGG R03947; MetaNetX MNXR104373

33. Sirohydrochlorin ferrochelatase, EC 4.99.1.4
   Fe2+ + Sirohydrochlorin => 3 H+ + Siroheme  (cytosol)
   Rhea 24360, 24361; KEGG R02864; MetaNetX MNXR104375

34. Uroporphyrinogen decarboxylase (uroporphyrinogen III), EC 4.1.1.37
   4 H+ + Uroporphyrinogen III => 4 CO2 + Coproporphyrinogen III  (cytosol)
   Genes: contig00001_2100
   Rhea 19865, 19866; KEGG R03197; MetaNetX MNXR105140

35. Coproporphyrinogen oxidase (O2 required), EC 1.3.3.3
   Coproporphyrinogen III + 2 H+ + O2 => 2 CO2 + 2 H2O + Protoporphyrinogen IX  (cytosol)
   Genes: contig00001_606
   Rhea 18257, 18258; KEGG R03220; MetaNetX MNXR96880

36. Protoporphyrinogen oxidase (aerobic), EC 1.3.3.4
   1.5 O2 + Protoporphyrinogen IX => 3 H2O + Protoporphyrin  (cytosol)
   Genes: contig00002_411 or contig00006_44
   MetaNetX MNXR103128

37. GSEALD
   L-Glutamate 1-semialdehyde + H2O + NADP+ => L-Glutamate + 2 H+ + NADPH  (cytosol)

38. Pyridoxal 5-phosphate synthase, EC 4.3.3.6
   Glyceraldehyde 3-phosphate + L-Glutamine + D-Ribulose 5-phosphate <=> L-Glutamate + 3 H2O + H+ + Phosphate + Pyridoxal 5'-phosphate  (cytosol)
   KEGG R07456; MetaNetX MNXR103369

39. Pyridoxal 5-phosphate phosphatase, EC 3.1.3.74
   H2O + Pyridoxal 5'-phosphate => Phosphate + Pyridoxal  (cytosol)
   Genes: contig00001_1281 or contig00001_2055 or contig00002_465
   Rhea 20533, 20534; KEGG R00173; MetaNetX MNXR103368

40. Adenosyl cobinamide kinase, EC 2.7.1.156
   Adenosyl cobinamide + ATP => Adenosyl cobinamide phosphate + ADP + H+  (cytosol)
   Genes: contig00002_473
   KEGG R05221; MetaNetX MNXR95465

41. Aspartate 1-decarboxylase, EC 4.1.1.11, 4.1.1.15
   L-Aspartate + H+ => Beta-Alanine + CO2  (cytosol)
   Genes: contig00001_1127 or contig00001_893
   Rhea 19497, 19498; KEGG R00489; MetaNetX MNXR96077

42. Pantothenate synthase, EC 6.3.2.1
   Beta-Alanine + ATP + (R)-Pantoate => AMP + H+ + (R)-Pantothenate + Diphosphate  (cytosol)
   Genes: contig00001_892
   Rhea 10912, 10913; KEGG R02473; MetaNetX MNXR102345

43. Pantothenate kinase, EC 2.7.1.33
   ATP + (R)-Pantothenate => D-4'-Phosphopantothenate + ADP + H+  (cytosol)
   Genes: contig00009_10
   Rhea 16373, 16374; KEGG R03018; MetaNetX MNXR103050

44. L-aspartate oxidase
   L-Aspartate + Ubiquinone-8 => H+ + Iminoaspartate + Ubiquinol-8  (cytosol)
   Rhea 28683, 28684; MetaNetX MNXR96091

45. Quinolinate synthase, EC 2.5.1.72
   Dihydroxyacetone phosphate + Iminoaspartate => 2 H2O + Phosphate + Quinolinate  (cytosol)
   Rhea 25888, 25889; KEGG R04292; MetaNetX MNXR103400

46. Nicotinate-nucleotide diphosphorylase (carboxylating), EC 2.4.2.19
   2 H+ + 5-Phospho-alpha-D-ribose 1-diphosphate + Quinolinate => CO2 + Nicotinate D-ribonucleotide + Diphosphate  (cytosol)
   Rhea 12733, 12734; KEGG R03348; MetaNetX MNXR101980

47. 3,4-Dihydroxy-2-butanone-4-phosphate synthase, EC 4.1.99.12
   D-Ribulose 5-phosphate => 3,4-dihydroxy-2-butanone 4-phosphate + Formate  (cytosol)
   Genes: contig00002_105 or contig00003_243
   KEGG R07281; MetaNetX MNXR97178

48. Riboflavin synthase, EC 2.5.1.78, 2.5.1.9
   4-(1-D-Ribitylamino)-5-aminouracil + 3,4-dihydroxy-2-butanone 4-phosphate => 6,7-Dimethyl-8-(1-D-ribityl)lumazine + 2 H2O + Phosphate  (cytosol)
   Genes: contig00003_242 and contig00003_244
   KEGG R04457; MetaNetX MNXR97501

49. Riboflavin synthase, EC 2.5.1.9
   2 6,7-Dimethyl-8-(1-D-ribityl)lumazine => 4-(1-D-Ribitylamino)-5-aminouracil + Riboflavin C17H20N4O6  (cytosol)
   Genes: contig00003_242 and contig00003_244
   Rhea 20772, 20773; KEGG R00066; MetaNetX MNXR103430

50. Riboflavin kinase, EC 2.7.1.26
   ATP + Riboflavin C17H20N4O6 => ADP + FMN C17H19N4O9P + H+  (cytosol)
   Genes: contig00001_1606
   Rhea 14357, 14358; KEGG R00549; MetaNetX MNXR103429

51. FMN adenylyltransferase, EC 2.7.7.2
   ATP + FMN C17H19N4O9P + H+ => FAD + Diphosphate  (cytosol)
   Genes: contig00001_1606
   Rhea 17237, 17238; KEGG R00161; MetaNetX MNXR95501

52. FMN reductase, EC 1.5.1.-, 1.5.1.36, 1.5.1.39, 1.5.1.41, 1.5.1.42
   FMN C17H19N4O9P + H+ + NADH => Reduced FMN + NAD+  (cytosol)
   Genes: contig00001_1231 or contig00001_2296
   Rhea 21620, 21621; KEGG R05705; MetaNetX MNXR99607

53. FMN reductase, EC 1.5.1.-, 1.5.1.38, 1.5.1.39
   FMN C17H19N4O9P + H+ + NADPH => Reduced FMN + NADP+  (cytosol)
   Genes: contig00001_1231 or contig00001_2296
   Rhea 21624, 21625; KEGG R05706; MetaNetX MNXR99597

54. Dihydroneopterin aldolase reversible, EC 4.1.2.25
   Dihydroneopterin <=> 6-hydroxymethyl dihydropterin + Glycolaldehyde  (cytosol)
   Rhea 10540, 10541; KEGG R03504; MetaNetX MNXR125603

55. 6-hydroxymethyl-dihydropterin pyrophosphokinase, EC 2.7.6.3
   6-hydroxymethyl dihydropterin + ATP => 6-hydroxymethyl-dihydropterin pyrophosphate + AMP + H+  (cytosol)
   Rhea 11412, 11413; KEGG R03503; MetaNetX MNXR100694

56. Glutathione hydralase (periplasmic), EC 3.4.19.13
   Reduced glutathione + H2O => Cys Gly + L-Glutamate  (periplasm)
   Genes: contig00001_180
   Rhea 28807, 28808; KEGG R00494; MetaNetX MNXR100136

57. GTP cyclohydrolase I, EC 3.5.4.16
   GTP + H2O => 2-Amino-4-hydroxy-6-(erythro-1,2,3-trihydroxypropyl)dihydropteridine triphosphate + Formate + H+  (cytosol)
   Genes: contig00001_861
   Rhea 17473, 17474; KEGG R00424; MetaNetX MNXR100453

58. GTP cyclohydrolase II (25drapp), EC 3.5.4.25
   GTP + 3 H2O => 2,5-Diamino-6-(ribosylamino)-4-(3H)-pyrimidinone 5'-phosphate + Formate + 2 H+ + Diphosphate  (cytosol)
   Genes: contig00002_105
   Rhea 23704, 23705; KEGG R00425; MetaNetX MNXR100455

59. Diaminohydroxyphosphoribosylaminopryrimidine deaminase (25drapp), EC 3.5.4.26
   2,5-Diamino-6-(ribosylamino)-4-(3H)-pyrimidinone 5'-phosphate + H2O + H+ => 5-Amino-6-(5'-phosphoribosylamino)uracil + Ammonium  (cytosol)
   Genes: contig00002_104
   Rhea 21868, 21869; KEGG R03459; MetaNetX MNXR97435

60. 5-amino-6-(5-phosphoribosylamino)uracil reductase, EC 1.1.1.193
   5-Amino-6-(5'-phosphoribosylamino)uracil + H+ + NADPH => 5-Amino-6-(5'-phosphoribitylamino)uracil + NADP+  (cytosol)
   Genes: contig00002_104
   Rhea 17845, 17846; KEGG R03458; MetaNetX MNXR95898

61. Pyrimidine phosphatase, EC 3.1.3.-, 3.1.3.104
   5-Amino-6-(5'-phosphoribitylamino)uracil + H2O => 4-(1-D-Ribitylamino)-5-aminouracil + Phosphate  (cytosol)
   Rhea 25197, 25198; KEGG R07280; MetaNetX MNXR96145

62. GTP diphosphokinase, EC 2.7.6.5
   ATP + GTP => AMP + Guanosine 3'-diphosphate 5'-triphosphate + H+  (cytosol)
   Genes: contig00001_503
   Rhea 22088, 22089; KEGG R00429; MetaNetX MNXR100457

63. Guanosine 3'-diphosphate 5'-triphosphate 3'-diphosphatase, EC 3.1.7.2
   Guanosine 3'-diphosphate 5'-triphosphate + H2O => GTP + Diphosphate  (cytosol)
   Rhea 33055, 33056; MetaNetX MNXR100094

64. Hydroxyethylthiazole kinase, EC 2.7.1.50
   4-Methyl-5-(2-hydroxyethyl)-thiazole + ATP => 4-Methyl-5-(2-phosphoethyl)-thiazole + ADP + H+  (cytosol)
   Genes: contig00001_1926
   Rhea 24212, 24213; KEGG R04448; MetaNetX MNXR100611

65. Hydroxymethylpyrimidine kinase (ATP), EC 2.7.1.49
   4-Amino-5-hydroxymethyl-2-methylpyrimidine + ATP => 4-Amino-2-methyl-5-phosphomethylpyrimidine + ADP + H+  (cytosol)
   Genes: contig00001_1925 or contig00002_459
   MetaNetX MNXR143164

66. Phosphomethylpyrimidine kinase, EC 2.7.4.7
   4-Amino-2-methyl-5-phosphomethylpyrimidine + ATP => 2-Methyl-4-amino-5-hydroxymethylpyrimidine diphosphate + ADP  (cytosol)
   Genes: contig00001_1925 or contig00002_459
   MetaNetX MNXR143305

67. 2-Methyl-4-amino-5-hydroxymethylpyrimidine diphosphatase
   2-Methyl-4-amino-5-hydroxymethylpyrimidine diphosphate + H2O => 4-Amino-2-methyl-5-phosphomethylpyrimidine + H+ + Phosphate  (cytosol)
   Genes: contig00001_1832 or contig00002_113
   MetaNetX MNXR142616

68. Isochorismate synthase, EC 5.4.4.2
   Chorismate <=> Isochorismate  (cytosol)
   Genes: contig00004_248 or contig00006_26
   Rhea 18985, 18986; KEGG R01717; MetaNetX MNXR100784

69. Isochorismatase, EC 3.3.2.1
   H2O + Isochorismate => 2,3-Dihydro-2,3-dihydroxybenzoate + Pyruvate  (cytosol)
   Genes: contig00006_24 or contig00012_8
   Rhea 11112, 11113; KEGG R03037; MetaNetX MNXR100785

70. 2,3-dihydro-2,3-dihydroxybenzoate dehydrogenase, EC 1.3.1.28
   2,3-Dihydro-2,3-dihydroxybenzoate + NAD+ <=> 2,3-Dihydroxybenzoate + H+ + NADH  (cytosol)
   Genes: contig00006_27
   Rhea 23824, 23825; KEGG R01505; MetaNetX MNXR97368

71. 2,3-dihydroxybenzoate adenylate synthase, EC 2.7.7.58
   2,3-Dihydroxybenzoate + ATP + H+ => (2,3-Dihydroxybenzoyl)adenylate + Diphosphate  (cytosol)
   Genes: contig00006_25
   Rhea 20229, 20230; KEGG R01504; MetaNetX MNXR97369

72. Enterochelin synthase
   3 (2,3-Dihydroxybenzoyl)adenylate + 3 L-seryl-AMP => 6 AMP + Enterochelin + 10 H+  (cytosol)
   Rhea 28566, 28567; MetaNetX MNXR97933

73. Lipoate-ATP adenylate transferase, EC 2.7.7.63, 6.3.1.20
   ATP + Lipoate + H+ => Lipoyl-AMP + Diphosphate  (cytosol)
   Genes: contig00001_2095
   Rhea 12913, 12914; KEGG R07770; MetaNetX MNXR101081

74. Lipoyl-adenylate protein ligase
   Lipoyl-AMP => AMP + Lipoate (protein bound)  (cytosol)
   Genes: contig00001_2095
   MetaNetX MNXR101080

75. 3-methyl-2-oxobutanoate hydroxymethyltransferase, EC 2.1.2.11
   3-Methyl-2-oxobutanoate + H2O + 5,10-Methylenetetrahydrofolate => 2-Dehydropantoate + 5,6,7,8-Tetrahydrofolate  (cytosol)
   Genes: contig00001_891
   Rhea 11824, 11825; KEGG R01226; MetaNetX MNXR101702

76. 2-dehydropantoate 2-reductase, EC 1.1.1.169
   2-Dehydropantoate + H+ + NADPH => NADP+ + (R)-Pantoate  (cytosol)
   Genes: contig00001_1765 or contig00003_264
   Rhea 16233, 16234; KEGG R02472; MetaNetX MNXR97779

77. NAD diphosphatase, EC 3.6.1.22, 3.6.1.9
   H2O + NAD+ => AMP + 2 H+ + NMN  (cytosol)
   Genes: contig00001_1371 or contig00007_21
   Rhea 11800, 11801; KEGG R00103; MetaNetX MNXR101861

78. Nicotinamide-nucleotide adenylyltransferase, EC 2.7.7.1, 2.7.7.18
   ATP + H+ + NMN => NAD+ + Diphosphate  (cytosol)
   Genes: contig00001_591
   Rhea 21360, 21361; KEGG R00137; MetaNetX MNXR95841

79. NAD kinase, EC 2.7.1.23
   ATP + NAD+ => ADP + H+ + NADP+  (cytosol)
   Genes: contig00001_2014
   Rhea 18629, 18630; KEGG R00104; MetaNetX MNXR101882

80. NAD nucleosidase, EC 3.2.2.5, 3.2.2.6, 3.5.1.-
   H2O + NAD+ => ADPribose + H+ + Nicotinamide  (cytosol)
   Rhea 16301, 16302; KEGG R00102; MetaNetX MNXR101888

81. Nicotinamidase, EC 3.5.1.19
   H2O + Nicotinamide => Nicotinate + Ammonium  (cytosol)
   Genes: contig00001_1057 or contig00001_94 or contig00005_47 or contig00012_8
   Rhea 14545, 14546; KEGG R01268; MetaNetX MNXR101977

82. NAD synthase (nh3), EC 6.3.1.5, 6.3.5.1
   ATP + Deamino-NAD+ + Ammonium => AMP + H+ + NAD+ + Diphosphate  (cytosol)
   Genes: contig00001_1059
   Rhea 21188, 21189; KEGG R00189; MetaNetX MNXR101897

83. Phosphopantothenoylcysteine decarboxylase, EC 4.1.1.36
   N-((R)-4-Phosphopantothenoyl)-L-cysteine + H+ => CO2 + Pantetheine 4'-phosphate  (cytosol)
   Genes: contig00001_1717
   Rhea 16793, 16794; KEGG R03269; MetaNetX MNXR103098

84. Pantetheine-phosphate adenylyltransferase, EC 2.7.7.3
   ATP + H+ + Pantetheine 4'-phosphate => Dephospho-CoA + Diphosphate  (cytosol)
   Genes: contig00001_1775
   Rhea 19801, 19802; KEGG R03035; MetaNetX MNXR95892

85. Dephospho-CoA kinase, EC 2.7.1.24
   ATP + Dephospho-CoA => ADP + CoA + H+  (cytosol)
   Genes: contig00001_352
   Rhea 18245, 18246; KEGG R00130; MetaNetX MNXR97762

86. (L-seryl)adenylate synthase
   ATP + H+ + L-Serine <=> Diphosphate + L-seryl-AMP  (cytosol)
   Rhea 28570, 28571; MetaNetX MNXR104332

87. O-succinylbenzoate-CoA synthase, EC 4.2.1.113
   2-Succinyl-6-hydroxy-2,4-cyclohexadiene-1-carboxylate => H2O + O-Succinylbenzoate  (cytosol)
   Genes: contig00004_243
   Rhea 10196, 10197; KEGG R04031; MetaNetX MNXR108605

88. O-succinylbenzoate-CoA ligase, EC 6.2.1.26
   ATP + CoA + O-Succinylbenzoate => AMP + Diphosphate + O-Succinylbenzoyl-CoA  (cytosol)
   Genes: contig00004_244
   Rhea 17009, 17010; KEGG R04030; MetaNetX MNXR104612

89. Naphthoate synthase, EC 4.1.3.36
   O-Succinylbenzoyl-CoA => CoA + 1,4-Dihydroxy-2-naphthoate  (cytosol)
   Genes: contig00004_245
   Rhea 15525, 15526; KEGG R04150; MetaNetX MNXR102012

90. L threonine phosphate decarboxylase, EC 4.1.1.81
   H+ + L-Threonine O-3-phosphate => D-1-Aminopropan-2-ol O-phosphate + CO2  (cytosol)
   Genes: contig00002_474
   Rhea 11492, 11493; KEGG R06530; MetaNetX MNXR104843

91. Pyridoxine 5-phosphate phosphatase, EC 3.1.3.74
   H2O + Pyridoxine 5'-phosphate => Phosphate + Pyridoxine  (cytosol)
   Genes: contig00001_2055 or contig00002_465
   Rhea 25112, 25113; KEGG R01911; MetaNetX MNXR102440

92. Pyridoxine kinase, EC 2.7.1.35
   ATP + Pyridoxine => ADP + H+ + Pyridoxine 5'-phosphate  (cytosol)
   Rhea 25108, 25109; KEGG R01909; MetaNetX MNXR103362

Genes: contig00001_1832, contig00002_113, contig00001_1236, contig00001_564, contig00001_1812, contig00002_473, contig00002_104, contig00001_1127, contig00001_893, contig00009_34, contig00001_606, contig00002_105, contig00003_243, contig00006_27, contig00006_25, contig00001_978, contig00001_444, contig00009_6, contig00001_733, contig00001_642, contig00001_851, contig00001_352, contig00001_1765, contig00003_264, contig00001_1618, contig00001_734, contig00001_1606, contig00001_1231, contig00001_2296, contig00001_438, contig00003_15, contig00001_433, contig00008_10, contig00001_180, contig00001_861, contig00001_503, contig00001_1926, contig00001_435, contig00001_1925, contig00002_459, contig00004_248, contig00006_26, contig00006_24, contig00012_8, contig00001_852, contig00001_2095, contig00001_652, contig00008_9, contig00008_8, contig00001_891, contig00001_1371, contig00007_21, contig00001_2014, contig00001_1059, contig00001_591, contig00001_1057, contig00001_94, contig00005_47, contig00004_245, contig00001_2179, contig00001_892, contig00001_2055, contig00002_465, contig00009_10, contig00001_437, contig00001_1717, contig00002_411, contig00006_44, contig00001_1775, contig00001_1281, contig00003_242, contig00003_244, contig00004_244, contig00004_243, contig00002_474, contig00001_510, contig00001_301, contig00002_455, contig00001_550, contig00001_1927, contig00001_436, contig00001_2100

Subsystem: Cofactor and Prosthetic Group Biosynthesis